One subsystem of SRR9220787.asm1 (Gibbons-Lab/2021_microbiome_course_data), a genome-scale metabolic model of an organism or community that the file does not name: 4 reactions and 1 gene.
The model file names no subsystems; reactions are grouped by the subsystem or pathway that their identifiers have in BiGG, VMH, KEGG or MetaCyc, so a group may be only a fragment of its pathway.

1. Acetamide transport, extracellular
   Acetamide [extracellular space] => Acetamide [cytosol]

2. Release of biotin across the basolatral membrane
   Biotin [cytosol] <=> Biotin [extracellular space]

3. IBTOLt
   Isobutanol [cytosol] => Isobutanol [extracellular space]

4. Inorganic phosphate exchange, diffusion
   Phosphate [cytosol] => Phosphate [extracellular space]
   Genes: k141_86_22

Subsystem: Transport of unknown mechanism